Glutamate metabolism in an organism or community that the file does not name
Subsystem of lane122s000605_bin.1.o (franciscozorrilla/soil_auxo), a genome-scale metabolic model of an organism or community that the file does not name. It holds 4 reactions and 5 genes.
The model file names no subsystems; reactions are grouped by the subsystem or pathway that their identifiers have in BiGG, VMH, KEGG or MetaCyc, so a group may be only a fragment of its pathway.

- ATP + L-Glutamate + Ammonium -> ADP + L-Glutamine + H+ + Phosphate in the cytosol. Glutamine synthetase (EC 6.3.1.2), encoded by k141_506165_flag_0_multi_6_9824_len_17508_13 or k141_71787_flag_0_multi_8_2590_len_15557_2. Rhea 16169, 16170; KEGG R00253; MetaNetX MNXR100024.
- L-Glutamate + H+ -> 4-Aminobutanoate + CO2 in the cytosol. Glutamate Decarboxylase (EC 4.1.1.15), encoded by k141_398294_flag_1_multi_6_0000_len_5759_3. Rhea 17785, 17786; KEGG R00261; MetaNetX MNXR95942.
- L-Glutamate + H2O + NAD+ <-> 2-Oxoglutarate + H+ + NADH + Ammonium in the cytosol. Glutamate dehydrogenase  NAD (EC 1.4.1.2, 1.4.1.3, 1.4.1.4), encoded by k141_146823_flag_1_multi_6_0000_len_10415_5 or k141_506165_flag_0_multi_6_9824_len_17508_4. Rhea 15133, 15134; KEGG R00243; MetaNetX MNXR100085.
- L-Glutamate + H2O + NADP+ <-> 2-Oxoglutarate + H+ + NADPH + Ammonium in the cytosol. Glutamate dehydrogenase (NADP) (EC 1.4.1.13, 1.4.1.3, 1.4.1.4), encoded by k141_146823_flag_1_multi_6_0000_len_10415_5. Rhea 11612, 11613; KEGG R00248; MetaNetX MNXR100086.